# Cardiolipin Biosynthesis CL(15:0/i-15:0/18:2(9Z,11Z)/22:0) (SMP0222917)

Organism: Homo sapiens
Category: Metabolite Pathway / Metabolic

## Reactions among these elements
1. Dihydroxyacetone phosphate + NADH => Glycerol 3-phosphate + NAD; catalyst: Glycerol-3-phosphate dehydrogenase [NAD(+)], cytoplasmic (GPD1)
2. CDP-DG(15:0/15:0) + Glycerol 3-phosphate => PGP(15:0/15:0) + Cytidine monophosphate; catalyst: CDP-diacylglycerol--glycerol-3-phosphate 3-phosphatidyltransferase, mitochondrial

## Proteins
Glycerol-3-phosphate dehydrogenase [NAD(+)], cytoplasmic (GPD1, P21695); 1-Acyl-sn-glycerol-3-phosphate acyltransferase epsilon (AGPAT5, Q9NUQ2); Phosphatidate cytidylyltransferase 2 (CDS2, O95674); CDP-diacylglycerol--glycerol-3-phosphate 3-phosphatidyltransferase, mitochondrial (PGS1, Q32NB8); Phosphatidylglycerophosphatase and protein-tyrosine phosphatase 1 (PTPMT1, Q8WUK0); Cardiolipin synthase (CRLS1, Q9UJA2); Glycerol-3-phosphate acyltransferase

## Genes in the diagram
GPAM

## Metabolites
CDP-DG(15:0/15:0); Coenzyme A; Cytidine monophosphate; Cytidine triphosphate; Dihydroxyacetone phosphate; Glycerol 3-phosphate; Hydrogen Ion; LysoPA(15:0/0:0); NAD; NADH; Oleoyl-CoA; PA(15:0/15:0); PG(16:0/16:0); PGP(15:0/15:0); Phosphate; Pyrophosphate; Tetradecanoyl-CoA ; Water

## Summary
Cardiolipin (CL) is an important component of the inner mitochondrial membrane where it constitutes about 20% of the total lipid composition. It is essential for the optimal function of numerous enzymes that are involved in mitochondrial energy metabolism (Wikipedia). Cardiolipin biosynthesis occurs mainly in the mitochondria, but there also exists an alternative synthesis route for CDP-diacylglycerol that takes place in the endoplasmic reticulum. This second route may supplement this pathway. All membrane-localized enzymes are coloured dark green in the image. First, dihydroxyacetone phosphate (or glycerone phosphate) from glycolysis is used by the cytosolic enzyme glycerol-3-phosphate dehydrogenase [NAD(+)] to synthesize sn-glycerol 3-phosphate. Second, the mitochondrial outer membrane enzyme glycerol-3-phosphate acyltransferase esterifies an acyl-group to the sn-1 position of sn-glycerol 3-phosphate to form 1-acyl-sn-glycerol 3-phosphate (lysophosphatidic acid or LPA). Third, the enzyme 1-acyl-sn-glycerol-3-phosphate acyltransferase converts LPA into phosphatidic acid (PA or 1,2-diacyl-sn-glycerol 3-phosphate) by esterifying an acyl-group to the sn-2 position of the glycerol backbone. PA is then transferred to the inner mitochondrial membrane to continue cardiolipin synthesis. Fourth, magnesium-dependent phosphatidate cytidylyltransferase catalyzes the conversion of PA into CDP-diacylglycerol. Fifth, CDP-diacylglycerol--glycerol-3-phosphate 3-phosphatidyltransferase synthesizes phosphatidylglycerophosphate (PGP). Sixth, phosphatidylglycerophosphatase and protein-tyrosine phosphatase dephosphorylates PGP to form phosphatidylglycerol (PG). Last, cardiolipin synthase catalyzes the synthesis of cardiolipin by transferring a phosphatidyl group from a second CDP-diacylglycerol to PG. It requires a divalent metal cation cofactor.

## References
PMID 16678169, PMID 21173190, PMID 22409430, PMID 18238778, PMID 16460752, PMID 24549054, PMID 7772607, PMID 14702039, PMID 17974005